Tyrosine metabolism in Escherichia coli DEC4C
Subsystem of AGORA2 Escherichia coli DEC4C, a genome-scale metabolic model of Escherichia coli DEC4C, version 2.01. It holds 7 reactions and 14 genes.

1. 3, 4-Dihydroxyphenylethyleneglycol:NAD+ Oxidoreductase, EC 1.1.1.1
   3,4-Dihydroxymandelaldehyde + H+ + NADH ⇌ 3,4-Dihydroxyphenylethyleneglycol + NAD+  (cytosol)
   Genes: BC28_RS18350 or BC28_RS17520 or BC28_RS05940 or BC28_RS01630 or BC28_RS23880

2. Gentisate:oxygen 1,2-oxidoreductase (decyclizing)
   2,5-dihydroxybenzoate + O2 ⇌ H+ + Maleylpyruvate  (cytosol)
   Genes: WP_000131688.1 or BC28_RS12530

3. 3-Maleylpyruvate cis-trans-isomerase
   Maleylpyruvate ⇌ 3-Fumarylpyruvate  (cytosol)
   Genes: WP_000861334.1

4. prephenate dehydrogenase, EC 1.3.1.12
   NAD+ + Prephenate → 3-(4-hydroxyphenyl)pyruvate + CO2 + NADH  (cytosol)
   Genes: BC28_RS05650

5. 4-Hydroxyphenylpyruvate:oxygen oxidoreductase (decarboxylating)
   2 3-(4-hydroxyphenyl)pyruvate + O2 → 2 4-hydroxyphenylacetate + 2 CO2  (cytosol)
   Genes: WP_000815386.1

6. Tyrosine Transaminase, EC 2.6.1.1, 2.6.1.5, 2.6.1.57, 2.6.1.9
   2-Oxoglutarate + L-tyrosine ⇌ 3-(4-hydroxyphenyl)pyruvate + L-glutamate  (cytosol)
   Genes: BC28_RS20885 or BC28_RS02665 or (unknown gene and (BC28_RS13240 or WP_000108963.1))

7. PrephenateNADP+ oxidoreductase(decarboxylating), EC 1.3.1.13
   NADP+ + Prephenate → 3-(4-hydroxyphenyl)pyruvate + CO2 + NADPH  (cytosol)
   Genes: BC28_RS05650